A KEGG organism pathway
Organism: Thermococcus sp. P6 (Prokaryotes > Archaea > Methanobacteriota > Thermococcus)
The steps and any description are KEGG's general ones. This genome's genes are matched to them by orthology.

Genes
- A3L12_01710: DNA-directed RNA polymerase subunit B [K13798; EC 2.7.7.6]
- A3L12_01715: DNA-directed RNA polymerase subunit A' [K03041; EC 2.7.7.6]
- A3L12_01720: DNA-directed RNA polymerase subunit A'' [K03042; EC 2.7.7.6]
- A3L12_00770: DNA-directed RNA polymerase subunit D [K03047; EC 2.7.7.6]
- A3L12_06130: DNA-directed RNA polymerase subunit L [K03056; EC 2.7.7.6]
- A3L12_03270: DNA-directed RNA polymerase [K03049; EC 2.7.7.6]
- A3L12_06020: DNA-directed RNA polymerase subunit F [K03051; EC 2.7.7.6]
- A3L12_01705: DNA-directed RNA polymerase subunit H [K03053; EC 2.7.7.6]
- A3L12_00805: DNA-directed RNA polymerase subunit K [K03055; EC 2.7.7.6]
- A3L12_00795: DNA-directed RNA polymerase subunit N [K03058; EC 2.7.7.6]
- A3L12_05810: DNA-directed RNA polymerase subunit P [K03059; EC 2.7.7.6]

This pathway is RNA polymerase - Thermococcus sp. P6.
KEGG pathway thy03020
Class: Genetic Information Processing > Transcription
